Ribosome biogenesis in eukaryotes - Klebsiella pneumoniae JM45
KEGG pathway kpj03008
Organism: Klebsiella pneumoniae JM45 (Prokaryotes > Bacteria > Enterobacteria > Klebsiella)
Projected from a reference pathway through KEGG orthologs, so not all of it need apply to this organism.
Class: Genetic Information Processing > Translation

Ribosomes are the cellular factories responsible for making proteins. In eukaryotes, ribosome biogenesis involves the production and correct assembly of four rRNAs and about 80 ribosomal proteins. It requires hundreds of factors not present in the mature particle. In the absence of these proteins, ribosome biogenesis is stalled and cell growth is terminated even under optimal growth conditions. The primary pre-rRNA transcript is assembled into the 90S pre-ribosome, which contains both 40S and 60S assembly factors. Within this complex, the pre-rRNA is cleaved. pre-60S ribosomes are subjected to several sequential processing steps in the nucleoplasm involving numerous assembly intermediates before it is exported to the cytoplasm and matured into the 60S ribosomal subunit. The pre-40S ribosome is matured to the small ribosomal subunit in the cytoplasm by cleavage.

Genes
* N559_1361: ribonuclease III [K03685; EC 3.1.26.3]
* N559_4734: oligoribonuclease [K13288; EC 3.1.-.-]
